One subsystem of YL44 (AGStecher/OMM12-Resource), a genome-scale metabolic model of Akkermansia muciniphila: 6 reactions and 5 genes.

- UDP-N-acetylglucosamine + HMA => UDP-3-O-(beta-hydroxymyristoyl)-N-acetylglucosamine + ACP in the cytosol. (R)-3-Hydroxytetradecanoly-[acyl-carrier-protein]:UDP-N-acetyl-glucosamine 3-O-(3-hydroxytetradecanoyl)transferase (EC 2.3.1.129), encoded by QQR32335_1.
- H2O + UDP-3-O-(beta-hydroxymyristoyl)-N-acetylglucosamine <=> Acetate + UDP-3-O-(beta-hydroxymyristoyl)-D-glucosamine in the cytosol. UDP-3-O-[(3R)-3-hydroxymyristoyl]-N-acetylglucosamine amidohydrolase (EC 3.5.1.108), encoded by QQR33999_1.
- UDP-3-O-(beta-hydroxymyristoyl)-D-glucosamine + HMA => H+ + UDP-2,3-bis(3-hydroxytetradecanoyl)glucosamine + ACP in the cytosol. (3R)-3-hydroxymyristoyl-[acyl-carrier protein]:UDP-3-O-[(3R)-3-hydroxymyristoyl]-alpha-D-glucosamine N-acetyltransferase (EC 2.3.1.191), encoded by QQR32543_1.
- H2O + UDP-2,3-bis(3-hydroxytetradecanoyl)glucosamine => 2 H+ + UMP + Lipid X in the cytosol. UDP-2,3-bis[(3R)-3-hydroxymyristoyl]-alpha-D-glucosamine 2,3-bis[(3R)-3-hydroxymyristoyl]-beta-D-glucosaminyl 1-phosphate phosphohydrolase (EC 3.6.1.54), no gene assigned.
- UDP-2,3-bis(3-hydroxytetradecanoyl)glucosamine + Lipid X <=> UDP + Lipid A disaccharide in the cytosol. UDP-2,3-bis(3-hydroxytetradecanoyl)glucosamine:2,3-bis-(3-hydroxytetradecanoyl)-alpha-D-glucosaminyl-1-phosphate 2,3-bis(3-hydroxytetradecanoyl)-glucosaminyltransferase (EC 2.4.1.182), encoded by QQR34121_1.
- ATP + Lipid A disaccharide => H+ + ADP + Lipid IV(A) in the cytosol. ATP:2,3,2',3'-tetrakis(3-hydroxytetradecanoyl)-D-glucosaminyl-beta-D-1,6-glucosaminyl-alpha-phosphate 4-O'-phosphotransferase (EC 2.7.1.130), encoded by QQR32701_1.

Genes: QQR33999_1, QQR34121_1, QQR32701_1, QQR32543_1, QQR32335_1

Subsystem: lipid IVA biosynthesis (H. pylori)